One subsystem of CG (cumbof/muODE), a genome-scale metabolic model of an organism or community that the file does not name: 8 reactions and 3 genes.

1. L-Glutamate 5-semialdehyde:NAD+ oxidoreductase, EC 1.2.1.88
   H2O + NAD + L-Glutamate5-semialdehyde → 2 H+ + NADH + L-Glutamate  (cytosol)
   Genes: CP102272_1_873

2. L-glutamate 5-semialdehyde dehydratase (spontaneous)
   L-Glutamate5-semialdehyde → H2O + H+ + 1-Pyrroline-5-carboxylate  (cytosol)

3. (S)-1-pyrroline-5-carboxylate:NAD+ oxidoreductase, EC 1.2.1.88
   2 H2O + NAD + 1-Pyrroline-5-carboxylate → H+ + NADH + L-Glutamate  (cytosol)
   Genes: CP102272_1_873

4. (S)-1-pyrroline-5-carboxylate:NADP+ oxidoreductase, EC 1.2.1.88
   2 H2O + NADP + 1-Pyrroline-5-carboxylate → H+ + L-Glutamate + NADPH  (cytosol)
   Genes: CP102272_1_873

5. L-1-Pyrroline-3-hydroxy-5-carboxylate:NAD+ oxidoreductase, EC 1.2.1.88
   2 H2O + NAD + 3-Hydroxy-L-1-pyrroline-5-carboxylate ⇌ H+ + NADH + 4-Hydroxy-L-glutamate  (cytosol)
   Genes: CP102272_1_873

6. L-1-Pyrroline-3-hydroxy-5-carboxylate:NADP+ oxidoreductase, EC 1.2.1.88
   2 H2O + NADP + 3-Hydroxy-L-1-pyrroline-5-carboxylate ⇌ H+ + NADPH + 4-Hydroxy-L-glutamate  (cytosol)
   Genes: CP102272_1_873

7. L-erythro-4-Hydroxyglutamate:NAD+ oxidoreductase, EC 1.2.1.88
   2 H+ + NADH + 4-Hydroxy-L-glutamate ⇌ H2O + NAD + L-4-Hydroxyglutamatesemialdehyde  (cytosol)
   Genes: CP102272_1_873

8. proline oxidase, EC 1.5.1.2
   L-Proline + Ubiquinone-8 → H+ + 1-Pyrroline-5-carboxylate + Ubiquinol-8  (cytosol)
   Genes: CP102272_1_2038 or CP102272_1_4700

Genes: CP102272_1_873, CP102272_1_2038, CP102272_1_4700

Subsystem: L-proline degradation I